One subsystem of Roseibacterium-elongatum (paromita98/RECONSTRUCTION-OF-GENOME-SCALE-METABOLIC-MODEL), a genome-scale metabolic model of Roseicyclus elongatus: 33 reactions and 1 gene.

reaction | equation | compartment | EC | gene rule | PMID
Butanoate:CoA ligase (AMP-forming) | ATP + CoA + Butyrate → PPi + H+ + AMP + Butyryl-CoA | cytosol | 6.2.1.3 | NZ_CP004372_1_176448_174988 | -
Palmitate:CoA ligase (AMP-forming) | ATP + CoA + Palmitate → PPi + H+ + AMP + Palmitoyl-CoA | cytosol | 6.2.1.3 | NZ_CP004372_1_176448_174988 | -
FACOAL140(ISO) | ATP + CoA + fa1 → PPi + AMP + fa1coa | cytosol | 6.2.1.3 | NZ_CP004372_1_176448_174988 | -
FACOAL150(anteiso) | ATP + CoA + fa4 → PPi + AMP + fa4coa | cytosol | 6.2.1.3 | NZ_CP004372_1_176448_174988 | -
FACOAL150(ISO) | ATP + CoA + fa3 → PPi + AMP + fa3coa | cytosol | 6.2.1.3 | NZ_CP004372_1_176448_174988 | -
FACOAL160(ISO) | ATP + CoA + fa6 → PPi + AMP + fa6coa | cytosol | 6.2.1.3 | NZ_CP004372_1_176448_174988 | -
FACOAL170(anteiso) | ATP + CoA + fa12 → PPi + AMP + fa12coa | cytosol | 6.2.1.3 | NZ_CP004372_1_176448_174988 | -
FACOAL170(ISO) | ATP + CoA + fa11 → PPi + AMP + fa11coa | cytosol | 6.2.1.3 | NZ_CP004372_1_176448_174988 | -
acyl-coenzyme A ligase | ATP + CoA + Myristic acid → PPi + H+ + AMP + Myristoyl-CoA | cytosol | 6.2.1.3 | NZ_CP004372_1_176448_174988 | -
fatty-acid-CoA ligase (decanoate transport via vectoral Co-A coupling) | ATP [cytosol] + CoA [cytosol] + H+ [extracellular space] + Decanoate [extracellular space] → PPi [cytosol] + 2 H+ [cytosol] + AMP [cytosol] + Decanoyl-CoA [cytosol] | several | 6.2.1.3 | NZ_CP004372_1_176448_174988 | -
fatty-acid-CoA ligase (dodecanoate transport via vectoral Co-A coupling) | ATP [cytosol] + CoA [cytosol] + H+ [extracellular space] + ddca [extracellular space] → PPi [cytosol] + 2 H+ [cytosol] + AMP [cytosol] + Lauroyl-CoA [cytosol] | several | 6.2.1.3 | NZ_CP004372_1_176448_174988 | -
fatty-acid-CoA ligase (tetradecanoate transport via vectoral Co-A coupling) | ATP [cytosol] + CoA [cytosol] + H+ [extracellular space] + Myristic acid [extracellular space] → PPi [cytosol] + 2 H+ [cytosol] + AMP [cytosol] + Myristoyl-CoA [cytosol] | several | 6.2.1.3 | NZ_CP004372_1_176448_174988 | -
fatty-acid-CoA ligase (tetradecenoate transport via vectoral Co-A coupling) | ATP [cytosol] + CoA [cytosol] + H+ [extracellular space] + tetradecenoate [extracellular space] → PPi [cytosol] + H+ [cytosol] + AMP [cytosol] + Tetradecenoyl-CoA [cytosol] | several | 6.2.1.3 | NZ_CP004372_1_176448_174988 | -
fatty-acid-CoA ligase (hexadecanoate transport via vectoral Co-A coupling) | ATP [cytosol] + CoA [cytosol] + H+ [extracellular space] + Palmitate [extracellular space] → PPi [cytosol] + 2 H+ [cytosol] + AMP [cytosol] + Palmitoyl-CoA [cytosol] | several | 6.2.1.3 | NZ_CP004372_1_176448_174988 | -
fatty-acid-CoA ligase (hexadecenoate transport via vectoral Co-A coupling) | ATP [cytosol] + CoA [cytosol] + H+ [extracellular space] + hexadecenoate [extracellular space] → PPi [cytosol] + H+ [cytosol] + AMP [cytosol] + Hexadecenoyl-CoA [cytosol] | several | 6.2.1.3 | NZ_CP004372_1_176448_174988 | -
fatty-acid-CoA ligase (octadecanoate transport via vectoral Co-A coupling) | ATP [cytosol] + CoA [cytosol] + H+ [extracellular space] + ocdca [extracellular space] → PPi [cytosol] + 2 H+ [cytosol] + AMP [cytosol] + strcoa [cytosol] | several | 6.2.1.3 | NZ_CP004372_1_176448_174988 | -
fatty-acid-CoA ligase (octadecenoate transport via vectoral Co-A coupling) | ATP [cytosol] + CoA [cytosol] + H+ [extracellular space] + octadecenoate [extracellular space] → PPi [cytosol] + H+ [cytosol] + AMP [cytosol] + Octadecenoyl-CoA [cytosol] | several | 6.2.1.3 | NZ_CP004372_1_176448_174988 | -
fatty-acid-CoA ligase (hexanoate transport via vectoral Co-A coupling) | ATP [cytosol] + CoA [cytosol] + H+ [extracellular space] + Hexanoate [extracellular space] → PPi [cytosol] + 2 H+ [cytosol] + AMP [cytosol] + Hexanoyl-CoA [cytosol] | several | 6.2.1.3 | NZ_CP004372_1_176448_174988 | -
fatty-acid-CoA ligase (octanoate transport via vectoral Co-A coupling) | ATP [cytosol] + CoA [cytosol] + H+ [extracellular space] + octanoate [extracellular space] → PPi [cytosol] + 2 H+ [cytosol] + AMP [cytosol] + Octanoyl-CoA [cytosol] | several | 6.2.1.3 | NZ_CP004372_1_176448_174988 | -
octanoyl-CoA ligase | ATP + CoA + octanoate → PPi + H+ + AMP + Octanoyl-CoA | cytosol | 6.2.1.3 | NZ_CP004372_1_176448_174988 | -
fatty-acid--CoA ligase (octadecynoate) | ATP + CoA + octadecynoate → PPi + AMP + Octadecynoyl-CoA | cytosol | 6.2.1.3 | NZ_CP004372_1_176448_174988 | -
acyl-coenzyme A ligase | ATP + CoA + ocdca → PPi + H+ + AMP + strcoa | cytosol | 6.2.1.3 | NZ_CP004372_1_176448_174988 | -
acyl-coenzyme A ligase | ATP + CoA + ddca → PPi + H+ + AMP + Lauroyl-CoA | cytosol | 6.2.1.3 | NZ_CP004372_1_176448_174988 | -
fatty-acid--CoA ligase (decanoate), peroxisomal | ATP + CoA + Decanoate → PPi + H+ + AMP + Decanoyl-CoA | cytosol | 6.2.1.3 | NZ_CP004372_1_176448_174988 | -
fatty-acid--CoA ligase (Iso-C16:1) | ATP + CoA + Fatty acid (Iso-C16:1) ⇌ PPi + H+ + AMP + Iso-C16:1 CoA | cytosol | 6.2.1.3 | NZ_CP004372_1_176448_174988 | -
fatty-acid--CoA ligase (anteiso-C17:1) | ATP + CoA + Fatty acid (Anteiso-C17:1) ⇌ PPi + H+ + AMP + Anteiso-C17:1 CoA | cytosol | 6.2.1.3 | NZ_CP004372_1_176448_174988 | -
fatty-acid--CoA ligase (Iso-C17:1) | ATP + CoA + Fatty acid (Iso-C17:1) ⇌ PPi + H+ + AMP + Iso-C17:1 CoA | cytosol | 6.2.1.3 | NZ_CP004372_1_176448_174988 | -
fatty-acid--CoA ligase (Iso-C14:0) | ATP + CoA + fa1 → PPi + AMP + Iso-C14:0 CoA | cytosol | 6.2.1.3 | NZ_CP004372_1_176448_174988 | -
fatty-acid--CoA ligase (anteiso-C15:0) | ATP + CoA + fa4 → PPi + AMP + Anteiso-C15:0 CoA | cytosol | 6.2.1.3 | NZ_CP004372_1_176448_174988 | -
fatty-acid--CoA ligase (Iso-C15:0) | ATP + CoA + fa3 → PPi + AMP + Iso-C15:0 CoA | cytosol | 6.2.1.3 | NZ_CP004372_1_176448_174988 | -
fatty-acid--CoA ligase (Iso-C16:0) | ATP + CoA + fa6 → PPi + AMP + Iso-C16:0 CoA | cytosol | 6.2.1.3 | NZ_CP004372_1_176448_174988 | -
fatty-acid--CoA ligase (Iso-C17:0) | ATP + CoA + fa11 → PPi + AMP + Iso-C17:0 CoA | cytosol | 6.2.1.3 | NZ_CP004372_1_176448_174988 | -
acyl coa transferase (c18:1(c9)) | ATP + CoA + Oleate → PPi + H+ + AMP + cis-octadec-9-enoyl-coa | cytosol | 6.2.1.3 | NZ_CP004372_1_176448_174988 | -

Subsystem: linoleate biosynthesis II (animals)